A KEGG organism pathway
Organism: Achromobacter xylosoxidans NCTC10807 (Prokaryotes > Bacteria > Betaproteobacteria > Achromobacter)
Genes are placed on KEGG's reference pathway by orthology. The organism may not use every step.

## Genes
  rocF (ERS451415_02759): Arginase [K01476; EC 3.5.3.1]
  petA (ERS451415_00179): Ubiquinol-cytochrome c reductase iron-sulfur subunit [K00411; EC 7.1.1.8]

Name of this pathway: Efferocytosis - Achromobacter xylosoxidans NCTC10807
KEGG pathway axx04148
Class: Cellular Processes > Transport and catabolism
